glycine betaine degradation I in an organism or community that the file does not name
Subsystem of GCA_000026225.1 (dienerlab/2026_strain_course), a genome-scale metabolic model of an organism or community that the file does not name. It holds 5 reactions and 5 genes.

1. Sarcosine:oxygen oxidoreductase (demethylating), EC 1.5.3.1
   H2O + O2 + Sarcosine -> H2O2 + Glycine + Formaldehyde  (cytosol)
   Genes: CU928158_2_1767

2. 5,10-Methylenetetrahydrofolate:glycine hydroxymethyltransferase, EC 2.1.2.1
   H2O + Glycine + 5-10-Methylenetetrahydrofolate <-> L-Serine + Tetrahydrofolate  (cytosol)
   Genes: CU928158_2_3612 or CU928158_2_579

3. L-serine ammonia-lyase, EC 4.3.1.19
   L-Serine -> Pyruvate + NH3  (cytosol)
   Genes: CU928158_2_2901 or CU928158_2_3541

4. 5,10-methylenetetrahydromethanopterin:glycine hydroxymethyltransferase, EC 2.1.2.1
   L-Serine + H4MPT -> H2O + Glycine + 5,10-Methylenetetrahydromethanopterin  (cytosol)
   Genes: CU928158_2_3612 or CU928158_2_579 Closed in the default model.

5. 2-iminopropanoate deaminase, EC 3.5.99.10
   H2O + 2-iminiopropanoate -> Pyruvate + NH3  (cytosol)